One subsystem of akk_GCF_026072915.1 (Zhangjyfree/fast-mic-manuscript), a genome-scale metabolic model of an organism or community that the file does not name: 4 reactions and 4 genes.

1. L-methionine methanethiol-lyase (deaminating;2-oxobutanoate-forming), EC 4.4.1.11
   H2O + L-Methionine => NH3 + MTTL + 2-Oxobutyrate  (cytosol)
   Genes: NZ_AP025943_1_1034 or NZ_AP025943_1_2233

2. Selenomethionine methanethiol-lyase (deaminating), EC 4.4.1.1, 4.4.1.28
   H2O + Selenomethionine <=> NH3 + 2-Oxobutyrate + Methaneselenol  (cytosol)
   Genes: NZ_AP025943_1_1034 or NZ_AP025943_1_2188 or NZ_AP025943_1_2233 or NZ_AP025943_1_2419

3. L-methionine methanethiol-lyase, EC 4.4.1.11
   L-Methionine <=> MTTL + 2-Aminobut-2-enoate  (cytosol)
   Genes: NZ_AP025943_1_1034 or NZ_AP025943_1_2233

4. 2-Aminobut-2-enoate aminohydrolase (spontaneous), EC 4.4.1.1, 4.4.1.28
   H2O + 2-Aminobut-2-enoate => NH3 + 2-Oxobutyrate  (cytosol)
   Genes: NZ_AP025943_1_1034 or NZ_AP025943_1_2188 or NZ_AP025943_1_2233 or NZ_AP025943_1_2419

Genes: NZ_AP025943_1_1034, NZ_AP025943_1_2233, NZ_AP025943_1_2188, NZ_AP025943_1_2419

Subsystem: dimethyl sulfide biosynthesis from methionine